1408283.5 (emmamglass/PATHGENN): Transport
Organism: Clostridium botulinum CDC_1436
32 reactions.
The model file names no subsystems; reactions are grouped by the subsystem or pathway that their identifiers have in BiGG, VMH, KEGG or MetaCyc, so a group may be only a fragment of its pathway.

1. L-lysine transport via diffusion (extracellular to periplasm)
   L-Lysine [extracellular] -> L-Lysine [cytosol]

2. chloride (Cl-1) transport via diffusion (extracellular to periplasm)
   Cl- [extracellular] -> Cl- [cytosol]

3. L-histidine transport via diffusion (extracellular to periplasm)
   L-Histidine [extracellular] -> L-Histidine [cytosol]

4. Folate Transport (Plasma Membrane)
   Folate [extracellular] -> Folate [cytosol]

5. L-tyrosine transport via diffusion (extracellular to periplasm)
   L-Tyrosine [extracellular] -> L-Tyrosine [cytosol]

6. Trans-Rxnbwi-115362.Ce.Maizeexp.Val_Val
   L-Valine [extracellular] -> L-Valine [cytosol]

7. L-arginine transport via diffusion (extracellular to periplasm)
   L-Arginine [extracellular] -> L-Arginine [cytosol]

8. manganese transport in via permease (no H+)
   Mn2+ [extracellular] -> Mn2+ [cytosol]

9. Riboflavin permease
   Riboflavin [extracellular] -> Riboflavin [cytosol]

10. Trans-Rxnavi-26433.Ce.Brachyexp.2-Deoxyribose_2-Deoxyribose
   Thyminose [extracellular] -> Thyminose [cytosol]

11. Hypoxanthine transport via diffusion (extracellular to periplasm)
   HYXN [extracellular] -> HYXN [cytosol]

12. Nicotinamide Transport
   Nicotinamide [extracellular] -> Nicotinamide [cytosol]

13. calcium / sodium antiporter (1:1)
   Na+ [extracellular] + Ca2+ [extracellular] -> Ca2+ [cytosol] + Na+ [cytosol]

14. cobalt (Co+2) transport via diffusion (extracellular to periplasm)
   Co2+ [extracellular] -> Co2+ [cytosol]

15. L-cysteine transport via diffusion (extracellular to periplasm)
   L-Cysteine [extracellular] -> L-Cysteine [cytosol]

16. TRANS-RXN0-240.cp
   BIOT [extracellular] -> BIOT [cytosol]

17. tryptophan uptake
   L-Tryptophan [extracellular] -> L-Tryptophan [cytosol]

18. -
   L-Glutamate [extracellular] + L-Proline [extracellular] -> L-Glutamate [cytosol] + L-Proline [cytosol]

19. Pyridoxine active transporter
   H2O [cytosol] + ATP [cytosol] + Pyridoxol [extracellular] -> ADP [cytosol] + Phosphate [cytosol] + H+ [cytosol] + Pyridoxol [cytosol]

20. Potassium uptake, EC 1.A.1.-.-
   K+ [extracellular] -> K+ [cytosol]

21. L-leucine transport via diffusion (extracellular to periplasm)
   L-Leucine [extracellular] -> L-Leucine [cytosol]

22. phosphate transport via diffusion (extracellular to periplasm)
   Phosphate [extracellular] -> Phosphate [cytosol]

23. magnesium transport in/out via permease (no H+), EC 1.A.35.-.-
   Mg [extracellular] -> Mg [cytosol]

24. L-isoleucine transport via diffusion (extracellular to periplasm)
   L-Isoleucine [extracellular] -> L-Isoleucine [cytosol]

25. L-methionine transport via diffusion (extracellular to periplasm)
   L-Methionine [extracellular] -> L-Methionine [cytosol]

26. Trans-Rxnbwi-115362.Ce.Maizeexp.Asn_Asn
   L-Asparagine [extracellular] -> L-Asparagine [cytosol]

27. Trans-Rxnbwi-115362.Ce.Maizeexp.Gly_Gly
   Glycine [extracellular] -> Glycine [cytosol]

28. L-glutamine transport via diffusion (extracellular to periplasm)
   L-Glutamine [extracellular] -> L-Glutamine [cytosol]

29. L-serine transport via diffusion (extracellular to periplasm)
   L-Serine [extracellular] -> L-Serine [cytosol]

30. L-threonine transport via diffusion (extracellular to periplasm)
   L-Threonine [extracellular] -> L-Threonine [cytosol]

31. glucose transport via diffusion (extracellular to periplasm)
   D-Glucose [extracellular] -> D-Glucose [cytosol]

32. L-phenylalanine transport via diffusion (extracellular to periplasm)
   L-Phenylalanine [extracellular] -> L-Phenylalanine [cytosol]